129 (SBRG/bigg_models): Methylglyoxal Metabolism
Organism: an organism or community that the file does not name
9 reactions and 8 genes.

- H2O + Aminoacetone + O2 -> Hydrogen peroxide + Ammonium + Methylglyoxal in the cytosol. Aminoacetone:oxygen oxidoreductase(deaminating)(flavin-containing) (EC 1.4.3.21, 1.4.3.4, 1.4.3.6), no gene assigned.
- Methylglyoxal + NADPH + H+ -> Acetol + NADP+ in the cytosol. Aldose reductase (methylglyoxal) (EC 1.1.1, 1.1.1.-), encoded by EcDH1_0687 or EcDH1_3401 or EcDH1_1861 or EcDH1_0696.
- Methylglyoxal + H2O -> H+ + D-Lactate in the cytosol. Glyoxalase III (EC 4.2.1.130), no gene assigned.
- H+ + NADH + Methylglyoxal -> NAD+ + D-Lactaldehyde in the cytosol. D-Lactaldehyde:NAD+ 1-oxidoreductase (EC 1.1.1.78, 1.1.1.79), encoded by EcDH1_4040.
- D-Lactaldehyde + H+ + NADH <-> NAD+ + (R)-Propane-1,2-diol in the cytosol. Lacaldehyde reductase (R-propane-1,2-diol forming) (EC 1.1.1.77), no gene assigned.
- Methylglyoxal + NADPH + H+ -> NADP+ + L-Lactaldehyde in the cytosol. L-Lactaldehyde:NADP+ 1-oxidoreductase (EC 1.1.1.283, 1.2.1.49), no gene assigned.
- Reduced glutathione + Methylglyoxal -> (R)-S-Lactoylglutathione in the cytosol. Lactoylglutathione lyase (EC 4.4.1.5), encoded by EcDH1_1989.
- H2O + (R)-S-Lactoylglutathione -> Reduced glutathione + H+ + D-Lactate in the cytosol. Hydroxyacylglutathione hydrolase (EC 3.1.2.6), encoded by EcDH1_3396.
- Dihydroxyacetone phosphate -> Phosphate + Methylglyoxal in the cytosol. Methylglyoxal synthase (EC 4.2.3.3), encoded by EcDH1_2680.